One subsystem of Skeletal Muscle ['T3(81385)'] (ACabbia/tissueModels-distance), a genome-scale metabolic model of an organism or community that the file does not name: 4 reactions and 5 genes.
The model file names no subsystems; reactions are grouped by the subsystem or pathway that their identifiers have in BiGG, VMH, KEGG or MetaCyc, so a group may be only a fragment of its pathway.

1. cis-2-Methyl-5-isopropylhexa-2,5-dienoyl-CoA hydro-lyase (m), EC 4.2.1.17
   cis-2-Methyl-5-isopropylhexa-2,5-dienoyl-CoA + H2O <-> 3-Hydroxy-2,6-dimethyl-5-methylene-heptanoyl-CoA  (mitochondrion)
   Genes: (HGNC:4801 and HGNC:4803) or HGNC:890

2. trans-2-Methyl-5-isopropylhexa-2,5-dienoyl-CoA hydro-lyase (m), EC 4.2.1.17
   H2O + trans-2-Methyl-5-isopropylhexa-2,5-dienoyl-CoA <-> 3-Hydroxy-2,6-dimethyl-5-methylene-heptanoyl-CoA  (mitochondrion)
   Genes: (HGNC:4801 and HGNC:4803) or HGNC:890

3. cis-2-Methyl-5-isopropylhexa-2,5-dienoyl-CoA hydro-lyase (x), EC 4.2.1.17
   cis-2-Methyl-5-isopropylhexa-2,5-dienoyl-CoA + H2O <-> 3-Hydroxy-2,6-dimethyl-5-methylene-heptanoyl-CoA  (peroxisome)
   Genes: HGNC:3149 or HGNC:3247

4. trans-2-Methyl-5-isopropylhexa-2,5-dienoyl-CoA hydro-lyase (x), EC 4.2.1.17
   H2O + trans-2-Methyl-5-isopropylhexa-2,5-dienoyl-CoA <-> 3-Hydroxy-2,6-dimethyl-5-methylene-heptanoyl-CoA  (peroxisome)
   Genes: HGNC:3149 or HGNC:3247

Subsystem: Limonene and pinene degradation